Lipopolysaccharide Biosynthesis / Recycling in Sebaldella termitidis ATCC 33386
Subsystem of KBase model GCF_000024405.1, a genome-scale metabolic model of Sebaldella termitidis ATCC 33386. It holds 10 reactions.
The model file names no subsystems; reactions are grouped by the subsystem or pathway that their identifiers have in BiGG, VMH, KEGG or MetaCyc, so a group may be only a fragment of its pathway.

reaction | equation | compartment | EC | gene rule | PMID
LPS heptose kinase I (LPS core synthesis) | ATP + heptosyl-heptosyl-kdo2-lipidA → ADP + 4 H+ + phospho-heptosyl-heptosyl-kdo2-lipidA | cytosol | - | - | -
heptosyltransferase III (LPS core synthesis) | ADP-L-glycero-D-manno-heptose + phospho-heptosyl-heptosyl-kdo2-lipidA → ADP + heptosyl-phospho-heptosyl-heptosyl-kdo2-lipidA | cytosol | - | - | -
LPS heptose kinase II (LPS core synthesis) | ATP + heptosyl-phospho-heptosyl-heptosyl-kdo2-lipidA → ADP + H+ + phospho-heptosyl-phospho-heptosyl-heptosyl-kdo2-lipidA | cytosol | - | - | -
3-deoxy-D-manno-octulosonic acid transferase III (LPS core biosynthesis) | CMP-KDO + phospho-heptosyl-phospho-heptosyl-heptosyl-kdo2-lipidA → CMP + H+ + kdo-phospho-heptosyl-phospho-heptosyl-heptosyl-kdo2-lipidA | cytosol | - | - | -
rhamnosyltransferase I (LPS core biosynthesis) | 4 H+ + dTDP-rhamnose + kdo-phospho-heptosyl-phospho-heptosyl-heptosyl-kdo2-lipidA → dTDP + inner core oligosaccharide lipid A | cytosol | - | - | -
glucosyltransferase I (LPS core synthesis) | UDP-glucose + inner core oligosaccharide lipid A → UDP + 4 H+ + glucosyl-inner core oligosaccharide lipid A | cytosol | - | - | -
galactosyltransferase I (LPS core synthesis) | UDP-glucose + glucosyl-inner core oligosaccharide lipid A → UDP + galactosyl-glucosyl-inner core oligosaccharide lipid A | cytosol | - | - | -
glucosyltransferase II (LPS core synthesis) | UDP-glucose + galactosyl-glucosyl-inner core oligosaccharide lipid A → UDP + glucosyl-galactosyl-glucosyl-inner core oligosaccharide lipid A | cytosol | - | - | -
glucosyltransferase III (LPS core synthesis) | UDP-glucose + glucosyl-galactosyl-glucosyl-inner core oligosaccharide lipid A → UDP + glucosyl-glucosyl-galactosyl-glucosyl-inner core oligosaccharide lipid A | cytosol | - | - | -
heptosyltransferase IV (LPS core synthesis) | ADP-L-glycero-D-manno-heptose + glucosyl-glucosyl-galactosyl-glucosyl-inner core oligosaccharide lipid A → ADP + core oligosaccharide lipid A | cytosol | - | - | -